KBase model GCF_000767055.1: One carbon pool by folate
Organism: Corynebacterium doosanense CAU 212 = DSM 45436
8 reactions and 5 genes.
The model file names no subsystems; reactions are grouped by the subsystem or pathway that their identifiers have in BiGG, VMH, KEGG or MetaCyc, so a group may be only a fragment of its pathway.

reaction | equation | compartment | EC | gene rule | PMID
rxn00910_c0: 5-methyltetrahydrofolate:NADP+ oxidoreductase | NADP + 5-Methyltetrahydrofolate ⇌ NADPH + H+ + 5-10-Methylenetetrahydrofolate | cytosol | 1.5.1.20 | CDOO_RS00180 | -
rxn00907_c0: 5,10-methylenetetrahydrofolate:NADP+ oxidoreductase | NADP + 5-10-Methylenetetrahydrofolate ⇌ NADPH + 5-10-Methenyltetrahydrofolate | cytosol | 1.5.1.5 | CDOO_RS03195 | -
rxn01211_c0: 5,10-Methenyltetrahydrofolate 5-hydrolase(decyclizing) | H2O + 5-10-Methenyltetrahydrofolate ⇌ H+ + 10-Formyltetrahydrofolate | cytosol | 3.5.4.9 | CDOO_RS07160 or CDOO_RS03195 | -
rxn00690_c0: Formate:tetrahydrofolate ligase (ADP-forming) | ATP + Formate + Tetrahydrofolate ⇌ ADP + Phosphate + 10-Formyltetrahydrofolate | cytosol | 6.3.4.3 | CDOO_RS07160 | -
rxn04954_c0: 5-methyltetrahydrofolate:NAD+ oxidoreductase | NAD + 5-Methyltetrahydrofolate ⇌ NADH + H+ + 5-10-Methylenetetrahydrofolate | cytosol | 1.5.1.20 | CDOO_RS00180 | -
rxn01653_c0: 5-Formyltetrahydrofolate cyclo-ligase (ADP-forming) | ATP + 5-Formyltetrahydrofolate → ADP + Phosphate + 5-10-Methenyltetrahydrofolate | cytosol | 6.3.3.2 | CDOO_RS04195 | -
rxn00686_c0: 5,6,7,8-Tetrahydrofolate:NADP+ oxidoreductase | NADP + Tetrahydrofolate ⇌ NADPH + H+ + Dihydrofolate | cytosol | 1.5.1.3 | CDOO_RS03995 | -
rxn01602_c0: Dihydrofolate:NADP+ oxidoreductase | NADP + Dihydrofolate ⇌ NADPH + H+ + Folate | cytosol | 1.5.1.3 | CDOO_RS03995 | -

Genes: CDOO_RS00180, CDOO_RS03195, CDOO_RS07160, CDOO_RS04195, CDOO_RS03995